Transport, extracellular in Bacillus cereus ISP2954 (part 1 of 2)
Subsystem of AGORA2 Bacillus cereus ISP2954, a genome-scale metabolic model of Bacillus cereus ISP2954, version 2.01. It holds 203 reactions and 247 genes.

reaction | equation | compartment | EC | gene rule | PMID
2-Hydroxyphenylacetate transport in via proton symport reversible | 2-Hydroxyphenylacetate [extracellular space] + H+ [extracellular space] <-> 2-Hydroxyphenylacetate [cytosol] + H+ [cytosol] | several | - | - | -
2-Oxobutanoate transport via proton symport, reversible | 2-Oxobutanoate [extracellular space] + H+ [extracellular space] <-> 2-Oxobutanoate [cytosol] + H+ [cytosol] | several | - | - | -
3-Hydroxyphenylacetate transport in via proton symport reversible | 3-Hydroxyphenylacetate [extracellular space] + H+ [extracellular space] <-> 3-Hydroxyphenylacetate [cytosol] + H+ [cytosol] | several | - | - | -
(3,4-dihydroxyphenyl)acetate transport in via proton symport reversible | (3,4-dihydroxyphenyl)acetate [extracellular space] + H+ [extracellular space] <-> (3,4-dihydroxyphenyl)acetate [cytosol] + H+ [cytosol] | several | - | - | -
5-aminosalicylic acid permease | 5-Aminosalicylic Acid (Mesalamine) [extracellular space] <-> 5-Aminosalicylic Acid (Mesalamine) [cytosol] | several | - | - | -
5-Fluorouracil transport via Faciliated Diffusion | 5-Fluorouracil [extracellular space] <-> 5-Fluorouracil [cytosol] | several | - | 1053215.3.5385.peg | -
Transport of 4-Aminobutyrate  via Proton Symport, Reversible | 4-Aminobutanoate [extracellular space] + H+ [extracellular space] <-> 4-Aminobutanoate [cytosol] + H+ [cytosol] | several | - | IGU_RS20260 | -
N-Acetyl-5-Aminosalicylic Acid permease | N-Acetyl-5-Aminosalicylic Acid [cytosol] <-> N-Acetyl-5-Aminosalicylic Acid [extracellular space] | several | - | - | -
Acetoacetate Transport via Proton Symport | Acetoacetate [extracellular space] + H+ [extracellular space] <-> Acetoacetate [cytosol] + H+ [cytosol] | several | - | IGU_RS11725 | -
Acetaldehyde Reversible Transport | Acetaldehyde [extracellular space] <-> Acetaldehyde [cytosol] | several | - | - | -
N-Acetyl-D-glucosamine transport via PEP:Pyr PTS | N-acetyl-D-glucosamine [extracellular space] + Phosphoenolpyruvate [cytosol] -> N-acetyl-D-glucosamine 6-phosphate(2-) [cytosol] + Pyruvate [cytosol] | several | 2.7.1.69 | (IGU_RS22185 or IGU_RS34245) and unknown gene and (IGU_RS22185 or IGU_RS34245) and IGU_RS22175 | -
Transport of Pyruvate Reversible via Proton Symport | H+ [extracellular space] + Pyruvate [extracellular space] <-> H+ [cytosol] + Pyruvate [cytosol] | several | - | - | -
N-Acetylisoniazid permease | N-Acetylisoniazid [cytosol] <-> N-Acetylisoniazid [extracellular space] | several | - | - | -
R acetoin diffusion | (R)-Acetoin [extracellular space] <-> (R)-Acetoin [cytosol] | several | - | - | -
acetate transporter | Acetate [extracellular space] <-> Acetate [cytosol] | several | - | - | -
Adenosine Transport Cnt3 | Adenosine [extracellular space] + H+ [extracellular space] <-> Adenosine [cytosol] + H+ [cytosol] | several | - | IGU_RS28435 | -
Adenosylcobalamin transport via ABC system | Adenosylcobalamin [extracellular space] + ATP [cytosol] + H2O [cytosol] -> Adenosylcobalamin [cytosol] + ADP [cytosol] + H+ [cytosol] + phosphate [cytosol] | several | - | 1053215.3.4561_54.peg or 1053215.3.5265_54.peg | -
L-alanyl-L-aspartate transport via ABC system | L-alanyl-L-aspartate [extracellular space] + ATP [cytosol] + H2O [cytosol] -> ADP [cytosol] + L-alanyl-L-aspartate [cytosol] + H+ [cytosol] + phosphate [cytosol] | several | - | (IGU_RS04490 or IGU_RS31330 or IGU_RS02615) or (IGU_RS04480 or IGU_RS09590 or IGU_RS02605 or IGU_RS31320 or IGU_RS02150) or (IGU_RS04485 or IGU_RS02610 or IGU_RS31325) or (IGU_RS07605 or IGU_RS16750 or IGU_RS02340 or IGU_RS20950 or IGU_RS19535 or IGU_RS04470 or IGU_RS31145 or IGU_RS31295 or IGU_RS02595 or IGU_RS15270 or IGU_RS19530 or IGU_RS31140 or IGU_RS16920 or IGU_RS08400 or IGU_RS04500 or IGU_RS19540) | -
L-alanyl-L-glutamine transport via ABC system | L-alanyl-L-glutamine [extracellular space] + ATP [cytosol] + H2O [cytosol] -> ADP [cytosol] + L-alanyl-L-glutamine [cytosol] + H+ [cytosol] + phosphate [cytosol] | several | - | (IGU_RS04490 or IGU_RS31330 or IGU_RS02615) or (IGU_RS04480 or IGU_RS31320 or IGU_RS02150 or IGU_RS02605 or IGU_RS09590) or (IGU_RS31325 or IGU_RS02610 or IGU_RS04485) or (IGU_RS19530 or IGU_RS16920 or IGU_RS08400 or IGU_RS31140 or IGU_RS04500 or IGU_RS19540 or IGU_RS02340 or IGU_RS07605 or IGU_RS16750 or IGU_RS04470 or IGU_RS31145 or IGU_RS19535 or IGU_RS20950 or IGU_RS02595 or IGU_RS15270 or IGU_RS31295) | -
L-alanyl-L-glutamate transport via ABC system | L-alanyl-L-glutamate [extracellular space] + ATP [cytosol] + H2O [cytosol] -> ADP [cytosol] + L-alanyl-L-glutamate [cytosol] + H+ [cytosol] + phosphate [cytosol] | several | - | (IGU_RS04490 or IGU_RS31330 or IGU_RS02615) or (IGU_RS02150 or IGU_RS31320 or IGU_RS02605 or IGU_RS09590 or IGU_RS04480) or (IGU_RS04485 or IGU_RS31325 or IGU_RS02610) or (IGU_RS15270 or IGU_RS02595 or IGU_RS31295 or IGU_RS02340 or IGU_RS07605 or IGU_RS16750 or IGU_RS31145 or IGU_RS04470 or IGU_RS20950 or IGU_RS19535 or IGU_RS04500 or IGU_RS19540 or IGU_RS19530 or IGU_RS08400 or IGU_RS16920 or IGU_RS31140) | -
L-alanylglycine transport via ABC system | L-alanylglycine [extracellular space] + ATP [cytosol] + H2O [cytosol] -> ADP [cytosol] + L-alanylglycine [cytosol] + H+ [cytosol] + phosphate [cytosol] | several | - | (IGU_RS02615 or IGU_RS31330 or IGU_RS04490) or (IGU_RS09590 or IGU_RS02150 or IGU_RS31320 or IGU_RS02605 or IGU_RS04480) or (IGU_RS04485 or IGU_RS31325 or IGU_RS02610) or (IGU_RS04470 or IGU_RS31145 or IGU_RS19535 or IGU_RS20950 or IGU_RS02340 or IGU_RS16750 or IGU_RS07605 or IGU_RS02595 or IGU_RS15270 or IGU_RS31295 or IGU_RS16920 or IGU_RS08400 or IGU_RS31140 or IGU_RS19530 or IGU_RS19540 or IGU_RS04500) | -
L-alanyl-L-histidine transport via ABC system | L-alanyl-L-histidine [extracellular space] + ATP [cytosol] + H2O [cytosol] -> ADP [cytosol] + L-alanyl-L-histidine [cytosol] + H+ [cytosol] + phosphate [cytosol] | several | - | (IGU_RS02615 or IGU_RS31330 or IGU_RS04490) or (IGU_RS04480 or IGU_RS09590 or IGU_RS02150 or IGU_RS31320 or IGU_RS02605) or (IGU_RS04485 or IGU_RS02610 or IGU_RS31325) or (IGU_RS15270 or IGU_RS02595 or IGU_RS31295 or IGU_RS02340 or IGU_RS16750 or IGU_RS07605 or IGU_RS04470 or IGU_RS31145 or IGU_RS20950 or IGU_RS19535 or IGU_RS04500 or IGU_RS19540 or IGU_RS19530 or IGU_RS16920 or IGU_RS08400 or IGU_RS31140) | -
L-alanyl-L-leucine transport via ABC system | L-alanyl-L-leucine [extracellular space] + ATP [cytosol] + H2O [cytosol] -> ADP [cytosol] + L-alanyl-L-leucine [cytosol] + H+ [cytosol] + phosphate [cytosol] | several | - | (IGU_RS04490 or IGU_RS31330 or IGU_RS02615) or (IGU_RS04480 or IGU_RS02605 or IGU_RS31320 or IGU_RS02150 or IGU_RS09590) or (IGU_RS31325 or IGU_RS02610 or IGU_RS04485) or (IGU_RS16920 or IGU_RS08400 or IGU_RS31140 or IGU_RS19530 or IGU_RS19540 or IGU_RS04500 or IGU_RS04470 or IGU_RS31145 or IGU_RS19535 or IGU_RS20950 or IGU_RS02340 or IGU_RS07605 or IGU_RS16750 or IGU_RS02595 or IGU_RS15270 or IGU_RS31295) | -
Transport of Alanine via Pat4 | L-alanine [extracellular space] <-> L-alanine [cytosol] | several | - | 1053215.3.791.peg | -
L-alanyl-L-threonine transport via ABC system | L-alanyl-L-threonine [extracellular space] + ATP [cytosol] + H2O [cytosol] -> ADP [cytosol] + L-alanyl-L-threonine [cytosol] + H+ [cytosol] + phosphate [cytosol] | several | - | (IGU_RS02615 or IGU_RS31330 or IGU_RS04490) or (IGU_RS04480 or IGU_RS31320 or IGU_RS02605 or IGU_RS02150 or IGU_RS09590) or (IGU_RS04485 or IGU_RS31325 or IGU_RS02610) or (IGU_RS08400 or IGU_RS16920 or IGU_RS31140 or IGU_RS19530 or IGU_RS19540 or IGU_RS04500 or IGU_RS31145 or IGU_RS04470 or IGU_RS20950 or IGU_RS19535 or IGU_RS02340 or IGU_RS16750 or IGU_RS07605 or IGU_RS02595 or IGU_RS15270 or IGU_RS31295) | -
Alanine-Sodium Symporter | L-alanine [extracellular space] + Sodium [extracellular space] -> L-alanine [cytosol] + Sodium [cytosol] | several | - | IGU_RS28460 or IGU_RS00720 or IGU_RS28390 or IGU_RS28455 or IGU_RS16665 | -
arbutin transport via PEP:Pyr PTS | Arbutin [extracellular space] + Phosphoenolpyruvate [cytosol] -> Arbutin 6-phosphate [cytosol] + Pyruvate [cytosol] | several | - | IGU_RS22175 and IGU_RS01285 and IGU_RS01285 and IGU_RS01285 and unknown gene | -
L arginine transport in via proton symport | L-arginine [extracellular space] + H+ [extracellular space] -> L-arginine [cytosol] + H+ [cytosol] | several | - | IGU_RS34205 or IGU_RS17435 or IGU_RS00750 or IGU_RS01170 | -
Y+Lat2 Utilized Transport | L-arginine [extracellular space] + Ornithine [cytosol] <-> L-arginine [cytosol] + Ornithine [extracellular space] | several | - | 1053215.3.1108.peg or 1053215.3.495.peg or 1053215.3.705.peg | -
arsenobetaine transport in via ABC system | Arsenobetaine [extracellular space] + ATP [cytosol] + H2O [cytosol] -> ADP [cytosol] + Arsenobetaine [cytosol] + H+ [cytosol] + phosphate [cytosol] | several | - | (IGU_RS16430 or IGU_RS09645) and (IGU_RS16425 or IGU_RS09650) and (IGU_RS09650 or IGU_RS16435) | -
arsenobetaine transport in via proton symport | Arsenobetaine [extracellular space] + H+ [extracellular space] <-> Arsenobetaine [cytosol] + H+ [cytosol] | several | - | IGU_RS00275 or IGU_RS29485 | -
L-asparagine reversible transport via proton symport | L-asparagine [extracellular space] + H+ [extracellular space] <-> L-asparagine [cytosol] + H+ [cytosol] | several | - | - | -
arsenite transport via diffusion | arsenite [extracellular space] <-> arsenite [cytosol] | several | - | IGU_RS26550 or IGU_RS29415 or IGU_RS11015 | -
Arsenate transport via permease | arsenate [extracellular space] <-> arsenate [cytosol] | several | - | IGU_RS29415 or IGU_RS11015 or IGU_RS26550 | -
L-aspartate reversible transport via proton symport | L-aspartate [extracellular space] + H+ [extracellular space] <-> L-aspartate [cytosol] + H+ [cytosol] | several | - | IGU_RS07310 or IGU_RS05740 | -
Transport of (R)-3-hydroxybutanoate [extraorganism-cytosol](passive) | (R)-3-hydroxybutyrate [extracellular space] <-> (R)-3-hydroxybutyrate [cytosol] | several | - | IGU_RS09360 | -
R R butanediol transport inout via diffusion reversible | R R 2 3 Butanediol [cytosol] <-> R R 2 3 Butanediol [extracellular space] | several | - | - | -
Biotin transport via ABC system | ATP [cytosol] + Biotin [extracellular space] + H2O [cytosol] -> ADP [cytosol] + Biotin [cytosol] + H+ [cytosol] + phosphate [cytosol] | several | - | 1053215.3.4444_16.peg or 1053215.3.5808_16.peg | -
butanesulfonate transport via ABC system | ATP [cytosol] + butanesulfonate [extracellular space] + H2O [cytosol] -> ADP [cytosol] + butanesulfonate [cytosol] + H+ [cytosol] + phosphate [cytosol] | several | - | IGU_RS17100 and IGU_RS17105 and IGU_RS17110 | -
Butyrate Transport via Proton Symport, Reversible | Butyrate [extracellular space] + H+ [extracellular space] <-> Butyrate [cytosol] + H+ [cytosol] | several | - | IGU_RS11725 | -
Benzamide transport via proton symport | Benzamide [extracellular space] + H+ [extracellular space] <-> Benzamide [cytosol] + H+ [cytosol] | several | - | - | -
beta-glucuronidase reaction product export Benzoate | benzoate [cytosol] -> benzoate [extracellular space] | several | - | - | -
Calcium transport via proton antiport, irreversible | calcium(2+) [extracellular space] + H+ [cytosol] -> calcium(2+) [cytosol] + H+ [extracellular space] | several | - | IGU_RS34145 or WP_000482135.1 | -
cadmium transport out via ABC system | ATP [cytosol] + Cadmium [cytosol] + H2O [cytosol] -> ADP [cytosol] + Cadmium [extracellular space] + H+ [cytosol] + phosphate [cytosol] | several | 3.6.3.3, 3.6.3.46 | IGU_RS34100 or IGU_RS20290 | -
cadmium transport out via antiport, reversible | Cadmium [cytosol] + H+ [extracellular space] + potassium [extracellular space] <-> Cadmium [extracellular space] + H+ [cytosol] + potassium [cytosol] | several | - | IGU_RS07110 | -
potassium transport via uniport reversible (facilitated diffusion) | potassium [extracellular space] <-> potassium [cytosol] | several | - | - | -
potassium proton antiporter irreversible | H+ [extracellular space] + potassium [cytosol] -> H+ [cytosol] + potassium [extracellular space] | several | - | IGU_RS05120 or IGU_RS21755 | -
H+/K+ Gastric/Non-Gastric P-ATPase And ABC ATPase | ATP [cytosol] + H2O [cytosol] + potassium [extracellular space] -> ADP [cytosol] + H+ [extracellular space] + potassium [cytosol] + phosphate [cytosol] | several | 3.6.3.10, 3.6.3.12 | IGU_RS01855 or IGU_RS01850 or IGU_RS01860 | -
Zinc transport out via antiport | H+ [extracellular space] + potassium [extracellular space] + Zinc [cytosol] <-> H+ [cytosol] + potassium [cytosol] + Zinc [extracellular space] | several | - | IGU_RS07110 | -
zinc transport via ABC system | ATP [cytosol] + H2O [cytosol] + Zinc [extracellular space] -> ADP [cytosol] + H+ [cytosol] + phosphate [cytosol] + Zinc [cytosol] | several | 3.6.3.5 | IGU_RS23395 and IGU_RS23390 and IGU_RS08360 | -
cellobiose transport via PEPPyr PTS | cellobiose [extracellular space] + Phosphoenolpyruvate [cytosol] -> 6-Phospho-beta-D-glucosyl-(1,4)-D-glucose [cytosol] + Pyruvate [cytosol] | several | - | ((IGU_RS29360 or IGU_RS29345 or IGU_RS02100) and (IGU_RS29355 or IGU_RS02090 or IGU_RS29340)) or (IGU_RS02095 or IGU_RS29365 or IGU_RS29350) | -
L-cysteinylglycine transport via ABC system | ATP [cytosol] + L-cysteinylglycine [extracellular space] + H2O [cytosol] -> ADP [cytosol] + L-cysteinylglycine [cytosol] + H+ [cytosol] + phosphate [cytosol] | several | - | (IGU_RS04490 or IGU_RS02615 or IGU_RS31330) or (IGU_RS04480 or IGU_RS09590 or IGU_RS31320 or IGU_RS02150 or IGU_RS02605) or (IGU_RS02610 or IGU_RS31325 or IGU_RS04485) or (IGU_RS04500 or IGU_RS19540 or IGU_RS19530 or IGU_RS31140 or IGU_RS08400 or IGU_RS16920 or IGU_RS31295 or IGU_RS02595 or IGU_RS15270 or IGU_RS16750 or IGU_RS07605 or IGU_RS02340 or IGU_RS19535 or IGU_RS20950 or IGU_RS31145 or IGU_RS04470) | -
choline transport via proton symport, reversible | Choline [extracellular space] + H+ [extracellular space] <-> Choline [cytosol] + H+ [cytosol] | several | - | IGU_RS30535 | -
citrate transport in via proton symport | Citrate [extracellular space] + H+ [extracellular space] -> Citrate [cytosol] + H+ [cytosol] | several | - | - | -
CO2 Transporter via Diffusion | CO2 [extracellular space] <-> CO2 [cytosol] | several | - | - | -
cobalt transport in/out via permease (no H+) | Co2+ [cytosol] <-> Co2+ [extracellular space] | several | - | WP_002005674.1 or IGU_RS08445 or IGU_RS18590 or IGU_RS22370 | -
Crotono-betaine ABC transport | ATP [cytosol] + crotonobetaine [extracellular space] + H2O [cytosol] -> ADP [cytosol] + crotonobetaine [cytosol] + H+ [cytosol] + phosphate [cytosol] | several | - | (IGU_RS09650 or IGU_RS16435) and (IGU_RS09645 or IGU_RS16430) and (IGU_RS09650 or IGU_RS16425) | -
L-cysteine reversible transport via proton symport | L-cysteine [extracellular space] + H+ [extracellular space] <-> L-cysteine [cytosol] + H+ [cytosol] | several | - | - | -
Cytidine Transport in via Proton Symport, Reversible | Cytidine [extracellular space] + H+ [extracellular space] <-> Cytidine [cytosol] + H+ [cytosol] | several | - | IGU_RS28435 | -
deoxyadenosine transport in via proton symport reversible | 2-deoxyadenosine [extracellular space] + H+ [extracellular space] <-> 2-deoxyadenosine [cytosol] + H+ [cytosol] | several | - | IGU_RS28435 and unknown gene | -
D-Alanine Transport via Proton Symport | D-alanine [extracellular space] + H+ [extracellular space] <-> D-alanine [cytosol] + H+ [cytosol] | several | - | IGU_RS01115 or (unknown gene and IGU_RS01115) | -
deoxycytidine transport in via proton symport reversible | Deoxycytidine [extracellular space] + H+ [extracellular space] <-> Deoxycytidine [cytosol] + H+ [cytosol] | several | - | IGU_RS28435 | -
Dextrin uptake via ABC transporter | ATP [cytosol] + Dextrin [extracellular space] + H2O [cytosol] -> ADP [cytosol] + Dextrin [cytosol] + H+ [cytosol] + phosphate [cytosol] | several | - | - | -
Gemcitabine (2,2-difluorodeoxycytidine) Purine nucleoside ABC transporter | ATP [cytosol] + Gemcitabine [extracellular space] + H2O [cytosol] -> ADP [cytosol] + Gemcitabine [cytosol] + H+ [cytosol] + phosphate [cytosol] | several | - | - | -
2,2-Difluorodeoxyuridine export | 2,2-Difluorodeoxyuridine [cytosol] -> 2,2-Difluorodeoxyuridine [extracellular space] | several | - | - | -
deoxyguanosine transport in via proton symport | Deoxyguanosine [extracellular space] + H+ [extracellular space] -> Deoxyguanosine [cytosol] + H+ [cytosol] | several | - | IGU_RS28435 | -
deoxyinosine transport in via proton symport | Deoxyinosine [extracellular space] + H+ [extracellular space] -> Deoxyinosine [cytosol] + H+ [cytosol] | several | - | IGU_RS28435 | -
Deoxyribose transport via ABC system | ATP [cytosol] + 2-deoxy-D-ribose [extracellular space] + H2O [cytosol] -> ADP [cytosol] + 2-deoxy-D-ribose [cytosol] + H+ [cytosol] + phosphate [cytosol] | several | - | IGU_RS00845 and IGU_RS00850 and IGU_RS00840 and IGU_RS00855 | -
d_Serine transport via proton symport | H+ [extracellular space] + D-serine [extracellular space] <-> H+ [cytosol] + D-serine [cytosol] | several | - | IGU_RS01115 | -
deoxyuridine transport in via proton symport | Deoxyuridine [extracellular space] + H+ [extracellular space] -> Deoxyuridine [cytosol] + H+ [cytosol] | several | - | IGU_RS28435 | -
D-Lactate Transport via Proton Symport | H+ [extracellular space] + D-lactate [extracellular space] <-> H+ [cytosol] + D-lactate [cytosol] | several | - | - | -
ethanesulfonate transport via ABC system | ATP [cytosol] + ethanesulfonate [extracellular space] + H2O [cytosol] -> ADP [cytosol] + ethanesulfonate [cytosol] + H+ [cytosol] + phosphate [cytosol] | several | - | IGU_RS17100 and IGU_RS17110 and IGU_RS17105 | -
ethanol reversible transport via proton symport | Ethanol [extracellular space] + H+ [extracellular space] <-> Ethanol [cytosol] + H+ [cytosol] | several | - | - | -
5-fluorocytosine transport via Faciliated Diffusion | 5-Fluorocytosine [extracellular space] <-> 5-Fluorocytosine [cytosol] | several | - | 1053215.3.5385.peg | -
iron (II) transport via ABC system | ATP [cytosol] + Fe2+ [extracellular space] + H2O [cytosol] -> ADP [cytosol] + Fe2+ [cytosol] + H+ [cytosol] + phosphate [cytosol] | several | - | IGU_RS01215 or IGU_RS26045 or IGU_RS01220 | -
iron (III) transport via ABC system | ATP [cytosol] + Fe3+ [extracellular space] + H2O [cytosol] -> ADP [cytosol] + Fe3+ [cytosol] + H+ [cytosol] + phosphate [cytosol] | several | 3.6.3.30 | - | -
Ferrichrome transport via ABC module | ATP [cytosol] + Ferrichrome [extracellular space] + H2O [cytosol] -> ADP [cytosol] + Ferrichrome [cytosol] + H+ [cytosol] + phosphate [cytosol] | several | - | (IGU_RS10995 or IGU_RS30230 or IGU_RS33725) and unknown genes | -
iron (III) dicitrate transport via ABC system | ATP [cytosol] + 2 Citrate [extracellular space] + Fe3+ [extracellular space] + H2O [cytosol] -> ADP [cytosol] + 2 Citrate [cytosol] + Fe3+ [cytosol] + H+ [cytosol] + phosphate [cytosol] | several | - | IGU_RS09525 or IGU_RS11000 | -
Folate Transport by ABCa11 | ATP [cytosol] + Folate [cytosol] + H2O [cytosol] -> ADP [cytosol] + Folate [extracellular space] + H+ [cytosol] + phosphate [cytosol] | several | - | 1053215.3.130_27.peg or 1053215.3.132_26.peg | -
formate transport in via proton symport | Formate [extracellular space] + H+ [extracellular space] <-> Formate [cytosol] + H+ [cytosol] | several | - | IGU_RS20275 or IGU_RS19440 | -
D-fructose transport via PEP:Pyr PTS | D-Fructose [extracellular space] + Phosphoenolpyruvate [cytosol] -> D-Fructose 1-phosphate [cytosol] + Pyruvate [cytosol] | several | - | unknown gene and IGU_RS20225 and IGU_RS20225 and IGU_RS22175 and IGU_RS20225 | -
Transport of D-Fructose via Uniport | D-Fructose [extracellular space] <-> D-Fructose [cytosol] | several | - | - | -
Galactitol transport via PEP:Pyr PTS | galactitol [extracellular space] + Phosphoenolpyruvate [cytosol] -> Galactitol 1-phosphate [cytosol] + Pyruvate [cytosol] | several | - | unknown genes and IGU_RS22175 and unknown gene | -
D-glucosamine transport via PEP:Pyr PTS | D-Glucosamine [extracellular space] + Phosphoenolpyruvate [cytosol] -> D-Glucosamine 6-phosphate [cytosol] + Pyruvate [cytosol] | several | - | unknown gene and IGU_RS22175 | -
gbbtn[c] ABC transport | ATP [cytosol] + gamma-butyrobetaine [extracellular space] + H2O [cytosol] -> ADP [cytosol] + gamma-butyrobetaine [cytosol] + H+ [cytosol] + phosphate [cytosol] | several | - | (IGU_RS16430 or IGU_RS09645) and (IGU_RS16425 or IGU_RS09650) and (IGU_RS16435 or IGU_RS09650) | -
Glycoaldehydye reversible transport | glycolaldehyde [extracellular space] <-> glycolaldehyde [cytosol] | several | - | - | -
D-gluconate transport via proton symport, reversible | D-gluconate [extracellular space] + H+ [extracellular space] <-> D-gluconate [cytosol] + H+ [cytosol] | several | - | IGU_RS09605 | -
D-glucose transport via ABC system | ATP [cytosol] + D-glucose [extracellular space] + H2O [cytosol] -> ADP [cytosol] + D-glucose [cytosol] + H+ [cytosol] + phosphate [cytosol] | several | 3.6.3.17 | - | -
D-glucose transport via PEP:Pyr PTS | D-glucose [extracellular space] + Phosphoenolpyruvate [cytosol] -> D-Glucose 6-phosphate [cytosol] + Pyruvate [cytosol] | several | - | (IGU_RS29895 and unknown genes and IGU_RS29895 and IGU_RS22175 and unknown gene) or (IGU_RS33910 and IGU_RS33910) | -
L-glutamate transport via proton symport, reversible | L-glutamate [extracellular space] + H+ [extracellular space] <-> L-glutamate [cytosol] + H+ [cytosol] | several | - | IGU_RS05515 or (IGU_RS07310 or IGU_RS05740) | -
Glycyl-L-asparagine transport via ABC system | ATP [cytosol] + Glycyl-L-asparagine [extracellular space] + H2O [cytosol] -> ADP [cytosol] + Glycyl-L-asparagine [cytosol] + H+ [cytosol] + phosphate [cytosol] | several | - | (IGU_RS02615 or IGU_RS31330 or IGU_RS04490) or (IGU_RS09590 or IGU_RS31320 or IGU_RS02150 or IGU_RS02605 or IGU_RS04480) or (IGU_RS02610 or IGU_RS31325 or IGU_RS04485) or (IGU_RS19535 or IGU_RS20950 or IGU_RS04470 or IGU_RS31145 or IGU_RS07605 or IGU_RS16750 or IGU_RS02340 or IGU_RS31295 or IGU_RS02595 or IGU_RS15270 or IGU_RS31140 or IGU_RS16920 or IGU_RS08400 or IGU_RS19530 or IGU_RS19540 or IGU_RS04500) | -
Glycyl-L-aspartate transport via ABC system | ATP [cytosol] + Glycyl-L-aspartate [extracellular space] + H2O [cytosol] -> ADP [cytosol] + Glycyl-L-aspartate [cytosol] + H+ [cytosol] + phosphate [cytosol] | several | - | (IGU_RS04490 or IGU_RS31330 or IGU_RS02615) or (IGU_RS31320 or IGU_RS02605 or IGU_RS02150 or IGU_RS09590 or IGU_RS04480) or (IGU_RS31325 or IGU_RS02610 or IGU_RS04485) or (IGU_RS08400 or IGU_RS16920 or IGU_RS31140 or IGU_RS19530 or IGU_RS19540 or IGU_RS04500 or IGU_RS31145 or IGU_RS04470 or IGU_RS19535 or IGU_RS20950 or IGU_RS02340 or IGU_RS07605 or IGU_RS16750 or IGU_RS15270 or IGU_RS02595 or IGU_RS31295) | -
Glycine betaine transport via ABC system | ATP [cytosol] + glycine betaine [extracellular space] + H2O [cytosol] -> ADP [cytosol] + glycine betaine [cytosol] + H+ [cytosol] + phosphate [cytosol] | several | - | ((IGU_RS09645 or IGU_RS16430) and (IGU_RS09650 or IGU_RS16425) and (IGU_RS16435 or IGU_RS09650)) or (IGU_RS16430 or IGU_RS09645) | -
Glycine betaine transport via proton symport, reversible | glycine betaine [extracellular space] + H+ [extracellular space] <-> glycine betaine [cytosol] + H+ [cytosol] | several | - | IGU_RS29485 or IGU_RS00275 | -
sn-Glycerol 3-phosphate transport via ABC system | ATP [cytosol] + Glycerol 3-phosphate [extracellular space] + H2O [cytosol] -> ADP [cytosol] + Glycerol 3-phosphate [cytosol] + H+ [cytosol] + phosphate [cytosol] | several | 3.6.3.20 | IGU_RS00340 or IGU_RS00355 or IGU_RS00350 or IGU_RS00345 | -
glycerol-3-phosphate transport in via proton symport irreversible | Glycerol 3-phosphate [extracellular space] + H+ [extracellular space] -> Glycerol 3-phosphate [cytosol] + H+ [cytosol] | several | - | IGU_RS00815 or WP_000466384.1 | -
Gly-Cys ABC transporter | ATP [cytosol] + Gly-Cys [extracellular space] + H2O [cytosol] -> ADP [cytosol] + Gly-Cys [cytosol] + H+ [cytosol] + phosphate [cytosol] | several | - | (IGU_RS04490 or IGU_RS02615 or IGU_RS31330) or (IGU_RS04480 or IGU_RS09590 or IGU_RS31320 or IGU_RS02605 or IGU_RS02150) or (IGU_RS04485 or IGU_RS02610 or IGU_RS31325) or (IGU_RS07605 or IGU_RS16750 or IGU_RS02340 or IGU_RS19535 or IGU_RS20950 or IGU_RS04470 or IGU_RS31145 or IGU_RS31295 or IGU_RS15270 or IGU_RS02595 or IGU_RS19530 or IGU_RS31140 or IGU_RS16920 or IGU_RS08400 or IGU_RS04500 or IGU_RS19540) | -
Glycerol Transport via Channel | Glycerol [cytosol] <-> Glycerol [extracellular space] | several | - | IGU_RS03400 | -
Glycyl-L-glutamine transport via ABC system | ATP [cytosol] + Glycyl-L-glutamine [extracellular space] + H2O [cytosol] -> ADP [cytosol] + Glycyl-L-glutamine [cytosol] + H+ [cytosol] + phosphate [cytosol] | several | - | (IGU_RS04490 or IGU_RS02615 or IGU_RS31330) or (IGU_RS04480 or IGU_RS09590 or IGU_RS02150 or IGU_RS31320 or IGU_RS02605) or (IGU_RS02610 or IGU_RS31325 or IGU_RS04485) or (IGU_RS19530 or IGU_RS31140 or IGU_RS08400 or IGU_RS16920 or IGU_RS04500 or IGU_RS19540 or IGU_RS07605 or IGU_RS16750 or IGU_RS02340 or IGU_RS19535 or IGU_RS20950 or IGU_RS31145 or IGU_RS04470 or IGU_RS31295 or IGU_RS15270 or IGU_RS02595) | -
Glycyl-L-glutamate transport via ABC system | ATP [cytosol] + Glycyl-L-glutamate [extracellular space] + H2O [cytosol] -> ADP [cytosol] + Glycyl-L-glutamate [cytosol] + H+ [cytosol] + phosphate [cytosol] | several | - | (IGU_RS31330 or IGU_RS02615 or IGU_RS04490) or (IGU_RS04480 or IGU_RS31320 or IGU_RS02150 or IGU_RS02605 or IGU_RS09590) or (IGU_RS04485 or IGU_RS31325 or IGU_RS02610) or (IGU_RS04500 or IGU_RS19540 or IGU_RS19530 or IGU_RS16920 or IGU_RS08400 or IGU_RS31140 or IGU_RS15270 or IGU_RS02595 or IGU_RS31295 or IGU_RS02340 or IGU_RS16750 or IGU_RS07605 or IGU_RS04470 or IGU_RS31145 or IGU_RS19535 or IGU_RS20950) | -